coenzyme A biosynthesis in an organism or community that the file does not name
Subsystem of combined_model (LewisLabUCSD/celegans_reconciliation), a genome-scale metabolic model of an organism or community that the file does not name. It holds 5 reactions and 5 genes.

1. Pantothenate kinase, EC 2.7.1.33
   ATP + (R)-Pantothenate → ADP + 2 H+ + D-4-Phosphopantothenate  (cytosol)
   Genes: pnk-4
   Note: proteins: C42D8.3

2. Phosphopantothenate--cysteine ligase, EC 6.3.2.5
   L-Cysteine + CTP + D-4-Phosphopantothenate ⇌ H+ + Diphosphate + CMP + N-((R)-4-Phosphopantothenoyl)-L-cysteine  (cytosol)
   Genes: Y71H2AM.6
   Note: proteins: MONOMER909-3096

3. Phosphopantothenoylcysteine decarboxylase, EC 4.1.1.36
   H+ + N-((R)-4-Phosphopantothenoyl)-L-cysteine ⇌ CO2 + Pantetheine 4-phosphate  (cytosol)
   Genes: F25H9.6
   Note: proteins: F25H9.6

4. Pantetheine-phosphate adenylyltransferase, EC 2.7.7.3
   ATP + Pantetheine 4-phosphate → Diphosphate + Dephospho-CoA  (cytosol)
   Genes: Y65B4A.8
   Note: proteins: Y65B4A.8

5. Dephospho-CoA kinase, EC 2.7.1.24
   ATP + Dephospho-CoA → ADP + 2 H+ + CoA  (cytosol)
   Genes: (Y65B4A.8) or (T05G5.5)
   Note: proteins: Y65B4A.8, T05G5.5